Water-water cycle in an organism or community that the file does not name (part 120 of 206)
Subsystem of Model Exported from COBRA Toolbox (emilpaulitz/PCM), a genome-scale metabolic model of an organism or community that the file does not name. It holds 4779 reactions and 70 genes.

2771. photosystem II (PSII_h_EXP_3432), EC 1.10.3.9
   2 H2O, water [chloroplast] + 4 H+, proton [chloroplast] + 4 Photon [chloroplast] + 2 Plastoquinone-9 [chloroplast] + 0.00847227 prot_G00024 [chloroplast] + 0.00585607 prot_G00137 [chloroplast] + 0.00852701 prot_G00232 [chloroplast] + 0.0043989 prot_G00284 [chloroplast] + 0.00411388 prot_G00503 [chloroplast] + 0.00354605 prot_G00579 [chloroplast] + 0.0105973 prot_G00800 [chloroplast] + 0.00334461 prot_G00816 [chloroplast] + 0.00721216 prot_G01079 [chloroplast] + 0.0162694 prot_G01576 [chloroplast] + 0.0106965 prot_G01588 [chloroplast] + 0.0266649 prot_G01619 [chloroplast] + 0.0033811 prot_G01636 [chloroplast] + 0.0144323 prot_P56761 [chloroplast] + 0.00342562 prot_P56779 [chloroplast] + 0.00150243 prot_P56781 [chloroplast] + 0.0025454 prot_P56782 [chloroplast] + 0.00239724 prot_P56790 [chloroplast] + 0.00163125 prot_P60129 [chloroplast] + 0.00139477 prot_P61839 [chloroplast] + 0.00161446 prot_P62095 [chloroplast] + 0.00152104 prot_P62100 [chloroplast] + 0.00138054 prot_P62109 [chloroplast] + 0.00172321 prot_P62113 [chloroplast] -> O2, oxygen [chloroplast] + 4 H+, proton [thylakoidLumen] + 2 Plastoquinol-9 [chloroplast]
   Genes: ATTanz_1_CG10360 and ATTanz_1_CG10500 and ATTanz_1_CG10730 and ATTanz_1_CG11040 and ATTanz_1_1G15490 and ATTanz_1_1G42390 and ATTanz_1_1G59910 and ATTanz_1_1G70640 and ATTanz_1_2G14190 and ATTanz_1_2G29960 and ATTanz_1_3G30260 and ATTanz_1_3G46540 and ATTanz_1_4G28350 and AtCg00070 and AtCg00080 and AtCg00220 and AtCg00270 and AtCg00300 and AtCg00550 and AtCg00560 and AtCg00570 and AtCg00580 and AtCg00690 and AtCg00700

2772. photosystem II (PSII_h_EXP_3433), EC 1.10.3.9
   2 H2O, water [chloroplast] + 4 H+, proton [chloroplast] + 4 Photon [chloroplast] + 2 Plastoquinone-9 [chloroplast] + 0.00847227 prot_G00024 [chloroplast] + 0.00585607 prot_G00137 [chloroplast] + 0.00852701 prot_G00232 [chloroplast] + 0.0043989 prot_G00284 [chloroplast] + 0.00411388 prot_G00503 [chloroplast] + 0.00354605 prot_G00579 [chloroplast] + 0.0105973 prot_G00800 [chloroplast] + 0.00334461 prot_G00816 [chloroplast] + 0.00721216 prot_G01079 [chloroplast] + 0.0033811 prot_G01568 [chloroplast] + 0.0118793 prot_G01575 [chloroplast] + 0.0170967 prot_G01717 [chloroplast] + 0.014829 prot_G01779 [chloroplast] + 0.0144323 prot_P56761 [chloroplast] + 0.00342562 prot_P56779 [chloroplast] + 0.00150243 prot_P56781 [chloroplast] + 0.0025454 prot_P56782 [chloroplast] + 0.00239724 prot_P56790 [chloroplast] + 0.00163125 prot_P60129 [chloroplast] + 0.00139477 prot_P61839 [chloroplast] + 0.00161446 prot_P62095 [chloroplast] + 0.00152104 prot_P62100 [chloroplast] + 0.00138054 prot_P62109 [chloroplast] + 0.00172321 prot_P62113 [chloroplast] -> O2, oxygen [chloroplast] + 4 H+, proton [thylakoidLumen] + 2 Plastoquinol-9 [chloroplast]
   Genes: ATTanz_1_CG10110 and ATTanz_1_CG10430 and ATTanz_1_CG10940 and ATTanz_1_CG11150 and ATTanz_1_1G15490 and ATTanz_1_1G42390 and ATTanz_1_1G59910 and ATTanz_1_1G70640 and ATTanz_1_2G14190 and ATTanz_1_2G29960 and ATTanz_1_3G30260 and ATTanz_1_3G46540 and ATTanz_1_4G28350 and AtCg00070 and AtCg00080 and AtCg00220 and AtCg00270 and AtCg00300 and AtCg00550 and AtCg00560 and AtCg00570 and AtCg00580 and AtCg00690 and AtCg00700

2773. photosystem II (PSII_h_EXP_3434), EC 1.10.3.9
   2 H2O, water [chloroplast] + 4 H+, proton [chloroplast] + 4 Photon [chloroplast] + 2 Plastoquinone-9 [chloroplast] + 0.00847227 prot_G00024 [chloroplast] + 0.00585607 prot_G00137 [chloroplast] + 0.00852701 prot_G00232 [chloroplast] + 0.0043989 prot_G00284 [chloroplast] + 0.00411388 prot_G00503 [chloroplast] + 0.00354605 prot_G00579 [chloroplast] + 0.0105973 prot_G00800 [chloroplast] + 0.00334461 prot_G00816 [chloroplast] + 0.00721216 prot_G01079 [chloroplast] + 0.0118793 prot_G01575 [chloroplast] + 0.0170967 prot_G01639 [chloroplast] + 0.0033811 prot_G01740 [chloroplast] + 0.014829 prot_G01779 [chloroplast] + 0.0144323 prot_P56761 [chloroplast] + 0.00342562 prot_P56779 [chloroplast] + 0.00150243 prot_P56781 [chloroplast] + 0.0025454 prot_P56782 [chloroplast] + 0.00239724 prot_P56790 [chloroplast] + 0.00163125 prot_P60129 [chloroplast] + 0.00139477 prot_P61839 [chloroplast] + 0.00161446 prot_P62095 [chloroplast] + 0.00152104 prot_P62100 [chloroplast] + 0.00138054 prot_P62109 [chloroplast] + 0.00172321 prot_P62113 [chloroplast] -> O2, oxygen [chloroplast] + 4 H+, proton [thylakoidLumen] + 2 Plastoquinol-9 [chloroplast]
   Genes: ATTanz_1_CG10110 and ATTanz_1_CG10430 and ATTanz_1_CG10930 and ATTanz_1_CG11160 and ATTanz_1_1G15490 and ATTanz_1_1G42390 and ATTanz_1_1G59910 and ATTanz_1_1G70640 and ATTanz_1_2G14190 and ATTanz_1_2G29960 and ATTanz_1_3G30260 and ATTanz_1_3G46540 and ATTanz_1_4G28350 and AtCg00070 and AtCg00080 and AtCg00220 and AtCg00270 and AtCg00300 and AtCg00550 and AtCg00560 and AtCg00570 and AtCg00580 and AtCg00690 and AtCg00700

2774. photosystem II (PSII_h_EXP_3435), EC 1.10.3.9
   2 H2O, water [chloroplast] + 4 H+, proton [chloroplast] + 4 Photon [chloroplast] + 2 Plastoquinone-9 [chloroplast] + 0.00847227 prot_G00024 [chloroplast] + 0.00585607 prot_G00137 [chloroplast] + 0.00852701 prot_G00232 [chloroplast] + 0.0043989 prot_G00284 [chloroplast] + 0.00411388 prot_G00503 [chloroplast] + 0.00354605 prot_G00579 [chloroplast] + 0.0105973 prot_G00800 [chloroplast] + 0.00334461 prot_G00816 [chloroplast] + 0.00721216 prot_G01079 [chloroplast] + 0.0118793 prot_G01575 [chloroplast] + 0.0162694 prot_G01576 [chloroplast] + 0.0033811 prot_G01765 [chloroplast] + 0.014829 prot_G01779 [chloroplast] + 0.0144323 prot_P56761 [chloroplast] + 0.00342562 prot_P56779 [chloroplast] + 0.00150243 prot_P56781 [chloroplast] + 0.0025454 prot_P56782 [chloroplast] + 0.00239724 prot_P56790 [chloroplast] + 0.00163125 prot_P60129 [chloroplast] + 0.00139477 prot_P61839 [chloroplast] + 0.00161446 prot_P62095 [chloroplast] + 0.00152104 prot_P62100 [chloroplast] + 0.00138054 prot_P62109 [chloroplast] + 0.00172321 prot_P62113 [chloroplast] -> O2, oxygen [chloroplast] + 4 H+, proton [thylakoidLumen] + 2 Plastoquinol-9 [chloroplast]
   Genes: ATTanz_1_CG10110 and ATTanz_1_CG10430 and ATTanz_1_CG10730 and ATTanz_1_CG11360 and ATTanz_1_1G15490 and ATTanz_1_1G42390 and ATTanz_1_1G59910 and ATTanz_1_1G70640 and ATTanz_1_2G14190 and ATTanz_1_2G29960 and ATTanz_1_3G30260 and ATTanz_1_3G46540 and ATTanz_1_4G28350 and AtCg00070 and AtCg00080 and AtCg00220 and AtCg00270 and AtCg00300 and AtCg00550 and AtCg00560 and AtCg00570 and AtCg00580 and AtCg00690 and AtCg00700

2775. photosystem II (PSII_h_EXP_3436), EC 1.10.3.9
   2 H2O, water [chloroplast] + 4 H+, proton [chloroplast] + 4 Photon [chloroplast] + 2 Plastoquinone-9 [chloroplast] + 0.00847227 prot_G00024 [chloroplast] + 0.00585607 prot_G00137 [chloroplast] + 0.00852701 prot_G00232 [chloroplast] + 0.0043989 prot_G00284 [chloroplast] + 0.00411388 prot_G00503 [chloroplast] + 0.00354605 prot_G00579 [chloroplast] + 0.0105973 prot_G00800 [chloroplast] + 0.00334461 prot_G00816 [chloroplast] + 0.00721216 prot_G01079 [chloroplast] + 0.0033811 prot_G01568 [chloroplast] + 0.0266649 prot_G01619 [chloroplast] + 0.0170967 prot_G01717 [chloroplast] + 0.0118793 prot_G01726 [chloroplast] + 0.0144323 prot_P56761 [chloroplast] + 0.00342562 prot_P56779 [chloroplast] + 0.00150243 prot_P56781 [chloroplast] + 0.0025454 prot_P56782 [chloroplast] + 0.00239724 prot_P56790 [chloroplast] + 0.00163125 prot_P60129 [chloroplast] + 0.00139477 prot_P61839 [chloroplast] + 0.00161446 prot_P62095 [chloroplast] + 0.00152104 prot_P62100 [chloroplast] + 0.00138054 prot_P62109 [chloroplast] + 0.00172321 prot_P62113 [chloroplast] -> O2, oxygen [chloroplast] + 4 H+, proton [thylakoidLumen] + 2 Plastoquinol-9 [chloroplast]
   Genes: ATTanz_1_CG10040 and ATTanz_1_CG10500 and ATTanz_1_CG10940 and ATTanz_1_CG11150 and ATTanz_1_1G15490 and ATTanz_1_1G42390 and ATTanz_1_1G59910 and ATTanz_1_1G70640 and ATTanz_1_2G14190 and ATTanz_1_2G29960 and ATTanz_1_3G30260 and ATTanz_1_3G46540 and ATTanz_1_4G28350 and AtCg00070 and AtCg00080 and AtCg00220 and AtCg00270 and AtCg00300 and AtCg00550 and AtCg00560 and AtCg00570 and AtCg00580 and AtCg00690 and AtCg00700

2776. photosystem II (PSII_h_EXP_3437), EC 1.10.3.9
   2 H2O, water [chloroplast] + 4 H+, proton [chloroplast] + 4 Photon [chloroplast] + 2 Plastoquinone-9 [chloroplast] + 0.00847227 prot_G00024 [chloroplast] + 0.00585607 prot_G00137 [chloroplast] + 0.00852701 prot_G00232 [chloroplast] + 0.0043989 prot_G00284 [chloroplast] + 0.00411388 prot_G00503 [chloroplast] + 0.00354605 prot_G00579 [chloroplast] + 0.0105973 prot_G00800 [chloroplast] + 0.00334461 prot_G00816 [chloroplast] + 0.00721216 prot_G01079 [chloroplast] + 0.0266649 prot_G01619 [chloroplast] + 0.0170967 prot_G01639 [chloroplast] + 0.0118793 prot_G01726 [chloroplast] + 0.0033811 prot_G01740 [chloroplast] + 0.0144323 prot_P56761 [chloroplast] + 0.00342562 prot_P56779 [chloroplast] + 0.00150243 prot_P56781 [chloroplast] + 0.0025454 prot_P56782 [chloroplast] + 0.00239724 prot_P56790 [chloroplast] + 0.00163125 prot_P60129 [chloroplast] + 0.00139477 prot_P61839 [chloroplast] + 0.00161446 prot_P62095 [chloroplast] + 0.00152104 prot_P62100 [chloroplast] + 0.00138054 prot_P62109 [chloroplast] + 0.00172321 prot_P62113 [chloroplast] -> O2, oxygen [chloroplast] + 4 H+, proton [thylakoidLumen] + 2 Plastoquinol-9 [chloroplast]
   Genes: ATTanz_1_CG10040 and ATTanz_1_CG10500 and ATTanz_1_CG10930 and ATTanz_1_CG11160 and ATTanz_1_1G15490 and ATTanz_1_1G42390 and ATTanz_1_1G59910 and ATTanz_1_1G70640 and ATTanz_1_2G14190 and ATTanz_1_2G29960 and ATTanz_1_3G30260 and ATTanz_1_3G46540 and ATTanz_1_4G28350 and AtCg00070 and AtCg00080 and AtCg00220 and AtCg00270 and AtCg00300 and AtCg00550 and AtCg00560 and AtCg00570 and AtCg00580 and AtCg00690 and AtCg00700

2777. photosystem II (PSII_h_EXP_3438), EC 1.10.3.9
   2 H2O, water [chloroplast] + 4 H+, proton [chloroplast] + 4 Photon [chloroplast] + 2 Plastoquinone-9 [chloroplast] + 0.00847227 prot_G00024 [chloroplast] + 0.00585607 prot_G00137 [chloroplast] + 0.00852701 prot_G00232 [chloroplast] + 0.0043989 prot_G00284 [chloroplast] + 0.00411388 prot_G00503 [chloroplast] + 0.00354605 prot_G00579 [chloroplast] + 0.0105973 prot_G00800 [chloroplast] + 0.00334461 prot_G00816 [chloroplast] + 0.00721216 prot_G01079 [chloroplast] + 0.0162694 prot_G01576 [chloroplast] + 0.0266649 prot_G01619 [chloroplast] + 0.0118793 prot_G01726 [chloroplast] + 0.0033811 prot_G01765 [chloroplast] + 0.0144323 prot_P56761 [chloroplast] + 0.00342562 prot_P56779 [chloroplast] + 0.00150243 prot_P56781 [chloroplast] + 0.0025454 prot_P56782 [chloroplast] + 0.00239724 prot_P56790 [chloroplast] + 0.00163125 prot_P60129 [chloroplast] + 0.00139477 prot_P61839 [chloroplast] + 0.00161446 prot_P62095 [chloroplast] + 0.00152104 prot_P62100 [chloroplast] + 0.00138054 prot_P62109 [chloroplast] + 0.00172321 prot_P62113 [chloroplast] -> O2, oxygen [chloroplast] + 4 H+, proton [thylakoidLumen] + 2 Plastoquinol-9 [chloroplast]
   Genes: ATTanz_1_CG10040 and ATTanz_1_CG10500 and ATTanz_1_CG10730 and ATTanz_1_CG11360 and ATTanz_1_1G15490 and ATTanz_1_1G42390 and ATTanz_1_1G59910 and ATTanz_1_1G70640 and ATTanz_1_2G14190 and ATTanz_1_2G29960 and ATTanz_1_3G30260 and ATTanz_1_3G46540 and ATTanz_1_4G28350 and AtCg00070 and AtCg00080 and AtCg00220 and AtCg00270 and AtCg00300 and AtCg00550 and AtCg00560 and AtCg00570 and AtCg00580 and AtCg00690 and AtCg00700

2778. photosystem II (PSII_h_EXP_3439), EC 1.10.3.9
   2 H2O, water [chloroplast] + 4 H+, proton [chloroplast] + 4 Photon [chloroplast] + 2 Plastoquinone-9 [chloroplast] + 0.00847227 prot_G00024 [chloroplast] + 0.00585607 prot_G00137 [chloroplast] + 0.00852701 prot_G00232 [chloroplast] + 0.0043989 prot_G00284 [chloroplast] + 0.00411388 prot_G00503 [chloroplast] + 0.00354605 prot_G00579 [chloroplast] + 0.0105973 prot_G00800 [chloroplast] + 0.00334461 prot_G00816 [chloroplast] + 0.00721216 prot_G01079 [chloroplast] + 0.0033811 prot_G01568 [chloroplast] + 0.0162694 prot_G01576 [chloroplast] + 0.0106965 prot_G01588 [chloroplast] + 0.0266649 prot_G01696 [chloroplast] + 0.0144323 prot_P56761 [chloroplast] + 0.00342562 prot_P56779 [chloroplast] + 0.00150243 prot_P56781 [chloroplast] + 0.0025454 prot_P56782 [chloroplast] + 0.00239724 prot_P56790 [chloroplast] + 0.00163125 prot_P60129 [chloroplast] + 0.00139477 prot_P61839 [chloroplast] + 0.00161446 prot_P62095 [chloroplast] + 0.00152104 prot_P62100 [chloroplast] + 0.00138054 prot_P62109 [chloroplast] + 0.00172321 prot_P62113 [chloroplast] -> O2, oxygen [chloroplast] + 4 H+, proton [thylakoidLumen] + 2 Plastoquinol-9 [chloroplast]
   Genes: ATTanz_1_CG10360 and ATTanz_1_CG10590 and ATTanz_1_CG10730 and ATTanz_1_CG10940 and ATTanz_1_1G15490 and ATTanz_1_1G42390 and ATTanz_1_1G59910 and ATTanz_1_1G70640 and ATTanz_1_2G14190 and ATTanz_1_2G29960 and ATTanz_1_3G30260 and ATTanz_1_3G46540 and ATTanz_1_4G28350 and AtCg00070 and AtCg00080 and AtCg00220 and AtCg00270 and AtCg00300 and AtCg00550 and AtCg00560 and AtCg00570 and AtCg00580 and AtCg00690 and AtCg00700

2779. photosystem II (PSII_h_EXP_344), EC 1.10.3.9
   2 H2O, water [chloroplast] + 4 H+, proton [chloroplast] + 4 Photon [chloroplast] + 2 Plastoquinone-9 [chloroplast] + 0.00847227 prot_G00024 [chloroplast] + 0.00585607 prot_G00137 [chloroplast] + 0.00852701 prot_G00232 [chloroplast] + 0.0043989 prot_G00284 [chloroplast] + 0.00411388 prot_G00503 [chloroplast] + 0.00354605 prot_G00579 [chloroplast] + 0.00334461 prot_G00816 [chloroplast] + 0.00721216 prot_G01079 [chloroplast] + 0.0106338 prot_G01365 [chloroplast] + 0.0118793 prot_G01575 [chloroplast] + 0.0033811 prot_G01684 [chloroplast] + 0.0167511 prot_G01767 [chloroplast] + 0.014829 prot_G01779 [chloroplast] + 0.0144323 prot_P56761 [chloroplast] + 0.00342562 prot_P56779 [chloroplast] + 0.00150243 prot_P56781 [chloroplast] + 0.0025454 prot_P56782 [chloroplast] + 0.00239724 prot_P56790 [chloroplast] + 0.00163125 prot_P60129 [chloroplast] + 0.00139477 prot_P61839 [chloroplast] + 0.00161446 prot_P62095 [chloroplast] + 0.00152104 prot_P62100 [chloroplast] + 0.00138054 prot_P62109 [chloroplast] + 0.00172321 prot_P62113 [chloroplast] -> O2, oxygen [chloroplast] + 4 H+, proton [thylakoidLumen] + 2 Plastoquinol-9 [chloroplast]
   Genes: ATTanz_1_CG10110 and ATTanz_1_CG10430 and ATTanz_1_CG11350 and ATTanz_1_CG11570 and ATTanz_1_1G15490 and ATTanz_1_1G42390 and ATTanz_1_1G59910 and ATTanz_1_1G70640 and ATTanz_1_2G14190 and ATTanz_1_2G29960 and ATTanz_1_3G30260 and ATTanz_1_4G28350 and ATTanz_1_5G66040 and AtCg00070 and AtCg00080 and AtCg00220 and AtCg00270 and AtCg00300 and AtCg00550 and AtCg00560 and AtCg00570 and AtCg00580 and AtCg00690 and AtCg00700

2780. photosystem II (PSII_h_EXP_3440), EC 1.10.3.9
   2 H2O, water [chloroplast] + 4 H+, proton [chloroplast] + 4 Photon [chloroplast] + 2 Plastoquinone-9 [chloroplast] + 0.00847227 prot_G00024 [chloroplast] + 0.00585607 prot_G00137 [chloroplast] + 0.00852701 prot_G00232 [chloroplast] + 0.0043989 prot_G00284 [chloroplast] + 0.00411388 prot_G00503 [chloroplast] + 0.00354605 prot_G00579 [chloroplast] + 0.0105973 prot_G00800 [chloroplast] + 0.00334461 prot_G00816 [chloroplast] + 0.00721216 prot_G01079 [chloroplast] + 0.0162694 prot_G01576 [chloroplast] + 0.0118793 prot_G01589 [chloroplast] + 0.0033811 prot_G01740 [chloroplast] + 0.014829 prot_G01779 [chloroplast] + 0.0144323 prot_P56761 [chloroplast] + 0.00342562 prot_P56779 [chloroplast] + 0.00150243 prot_P56781 [chloroplast] + 0.0025454 prot_P56782 [chloroplast] + 0.00239724 prot_P56790 [chloroplast] + 0.00163125 prot_P60129 [chloroplast] + 0.00139477 prot_P61839 [chloroplast] + 0.00161446 prot_P62095 [chloroplast] + 0.00152104 prot_P62100 [chloroplast] + 0.00138054 prot_P62109 [chloroplast] + 0.00172321 prot_P62113 [chloroplast] -> O2, oxygen [chloroplast] + 4 H+, proton [thylakoidLumen] + 2 Plastoquinol-9 [chloroplast]
   Genes: ATTanz_1_CG10300 and ATTanz_1_CG10430 and ATTanz_1_CG10730 and ATTanz_1_CG11160 and ATTanz_1_1G15490 and ATTanz_1_1G42390 and ATTanz_1_1G59910 and ATTanz_1_1G70640 and ATTanz_1_2G14190 and ATTanz_1_2G29960 and ATTanz_1_3G30260 and ATTanz_1_3G46540 and ATTanz_1_4G28350 and AtCg00070 and AtCg00080 and AtCg00220 and AtCg00270 and AtCg00300 and AtCg00550 and AtCg00560 and AtCg00570 and AtCg00580 and AtCg00690 and AtCg00700

2781. photosystem II (PSII_h_EXP_3441), EC 1.10.3.9
   2 H2O, water [chloroplast] + 4 H+, proton [chloroplast] + 4 Photon [chloroplast] + 2 Plastoquinone-9 [chloroplast] + 0.00847227 prot_G00024 [chloroplast] + 0.00585607 prot_G00137 [chloroplast] + 0.00852701 prot_G00232 [chloroplast] + 0.0043989 prot_G00284 [chloroplast] + 0.00411388 prot_G00503 [chloroplast] + 0.00354605 prot_G00579 [chloroplast] + 0.0105973 prot_G00800 [chloroplast] + 0.00334461 prot_G00816 [chloroplast] + 0.00721216 prot_G01079 [chloroplast] + 0.0162694 prot_G01576 [chloroplast] + 0.0266649 prot_G01698 [chloroplast] + 0.0118793 prot_G01706 [chloroplast] + 0.0033811 prot_G01740 [chloroplast] + 0.0144323 prot_P56761 [chloroplast] + 0.00342562 prot_P56779 [chloroplast] + 0.00150243 prot_P56781 [chloroplast] + 0.0025454 prot_P56782 [chloroplast] + 0.00239724 prot_P56790 [chloroplast] + 0.00163125 prot_P60129 [chloroplast] + 0.00139477 prot_P61839 [chloroplast] + 0.00161446 prot_P62095 [chloroplast] + 0.00152104 prot_P62100 [chloroplast] + 0.00138054 prot_P62109 [chloroplast] + 0.00172321 prot_P62113 [chloroplast] -> O2, oxygen [chloroplast] + 4 H+, proton [thylakoidLumen] + 2 Plastoquinol-9 [chloroplast]
   Genes: ATTanz_1_CG10190 and ATTanz_1_CG10540 and ATTanz_1_CG10730 and ATTanz_1_CG11160 and ATTanz_1_1G15490 and ATTanz_1_1G42390 and ATTanz_1_1G59910 and ATTanz_1_1G70640 and ATTanz_1_2G14190 and ATTanz_1_2G29960 and ATTanz_1_3G30260 and ATTanz_1_3G46540 and ATTanz_1_4G28350 and AtCg00070 and AtCg00080 and AtCg00220 and AtCg00270 and AtCg00300 and AtCg00550 and AtCg00560 and AtCg00570 and AtCg00580 and AtCg00690 and AtCg00700

2782. photosystem II (PSII_h_EXP_3442), EC 1.10.3.9
   2 H2O, water [chloroplast] + 4 H+, proton [chloroplast] + 4 Photon [chloroplast] + 2 Plastoquinone-9 [chloroplast] + 0.00847227 prot_G00024 [chloroplast] + 0.00585607 prot_G00137 [chloroplast] + 0.00852701 prot_G00232 [chloroplast] + 0.0043989 prot_G00284 [chloroplast] + 0.00411388 prot_G00503 [chloroplast] + 0.00354605 prot_G00579 [chloroplast] + 0.0105973 prot_G00800 [chloroplast] + 0.00334461 prot_G00816 [chloroplast] + 0.00721216 prot_G01079 [chloroplast] + 0.0033811 prot_G01568 [chloroplast] + 0.0118793 prot_G01575 [chloroplast] + 0.0170967 prot_G01601 [chloroplast] + 0.0266649 prot_G01698 [chloroplast] + 0.0144323 prot_P56761 [chloroplast] + 0.00342562 prot_P56779 [chloroplast] + 0.00150243 prot_P56781 [chloroplast] + 0.0025454 prot_P56782 [chloroplast] + 0.00239724 prot_P56790 [chloroplast] + 0.00163125 prot_P60129 [chloroplast] + 0.00139477 prot_P61839 [chloroplast] + 0.00161446 prot_P62095 [chloroplast] + 0.00152104 prot_P62100 [chloroplast] + 0.00138054 prot_P62109 [chloroplast] + 0.00172321 prot_P62113 [chloroplast] -> O2, oxygen [chloroplast] + 4 H+, proton [thylakoidLumen] + 2 Plastoquinol-9 [chloroplast]
   Genes: ATTanz_1_CG10110 and ATTanz_1_CG10540 and ATTanz_1_CG10940 and ATTanz_1_CG11030 and ATTanz_1_1G15490 and ATTanz_1_1G42390 and ATTanz_1_1G59910 and ATTanz_1_1G70640 and ATTanz_1_2G14190 and ATTanz_1_2G29960 and ATTanz_1_3G30260 and ATTanz_1_3G46540 and ATTanz_1_4G28350 and AtCg00070 and AtCg00080 and AtCg00220 and AtCg00270 and AtCg00300 and AtCg00550 and AtCg00560 and AtCg00570 and AtCg00580 and AtCg00690 and AtCg00700

2783. photosystem II (PSII_h_EXP_3443), EC 1.10.3.9
   2 H2O, water [chloroplast] + 4 H+, proton [chloroplast] + 4 Photon [chloroplast] + 2 Plastoquinone-9 [chloroplast] + 0.00847227 prot_G00024 [chloroplast] + 0.00585607 prot_G00137 [chloroplast] + 0.00852701 prot_G00232 [chloroplast] + 0.0043989 prot_G00284 [chloroplast] + 0.00411388 prot_G00503 [chloroplast] + 0.00354605 prot_G00579 [chloroplast] + 0.0105973 prot_G00800 [chloroplast] + 0.00334461 prot_G00816 [chloroplast] + 0.00721216 prot_G01079 [chloroplast] + 0.0118793 prot_G01575 [chloroplast] + 0.0033811 prot_G01636 [chloroplast] + 0.0170967 prot_G01639 [chloroplast] + 0.0266649 prot_G01698 [chloroplast] + 0.0144323 prot_P56761 [chloroplast] + 0.00342562 prot_P56779 [chloroplast] + 0.00150243 prot_P56781 [chloroplast] + 0.0025454 prot_P56782 [chloroplast] + 0.00239724 prot_P56790 [chloroplast] + 0.00163125 prot_P60129 [chloroplast] + 0.00139477 prot_P61839 [chloroplast] + 0.00161446 prot_P62095 [chloroplast] + 0.00152104 prot_P62100 [chloroplast] + 0.00138054 prot_P62109 [chloroplast] + 0.00172321 prot_P62113 [chloroplast] -> O2, oxygen [chloroplast] + 4 H+, proton [thylakoidLumen] + 2 Plastoquinol-9 [chloroplast]
   Genes: ATTanz_1_CG10110 and ATTanz_1_CG10540 and ATTanz_1_CG10930 and ATTanz_1_CG11040 and ATTanz_1_1G15490 and ATTanz_1_1G42390 and ATTanz_1_1G59910 and ATTanz_1_1G70640 and ATTanz_1_2G14190 and ATTanz_1_2G29960 and ATTanz_1_3G30260 and ATTanz_1_3G46540 and ATTanz_1_4G28350 and AtCg00070 and AtCg00080 and AtCg00220 and AtCg00270 and AtCg00300 and AtCg00550 and AtCg00560 and AtCg00570 and AtCg00580 and AtCg00690 and AtCg00700

2784. photosystem II (PSII_h_EXP_3444), EC 1.10.3.9
   2 H2O, water [chloroplast] + 4 H+, proton [chloroplast] + 4 Photon [chloroplast] + 2 Plastoquinone-9 [chloroplast] + 0.00847227 prot_G00024 [chloroplast] + 0.00585607 prot_G00137 [chloroplast] + 0.00852701 prot_G00232 [chloroplast] + 0.0043989 prot_G00284 [chloroplast] + 0.00411388 prot_G00503 [chloroplast] + 0.00354605 prot_G00579 [chloroplast] + 0.0105973 prot_G00800 [chloroplast] + 0.00334461 prot_G00816 [chloroplast] + 0.00721216 prot_G01079 [chloroplast] + 0.0162694 prot_G01576 [chloroplast] + 0.0033811 prot_G01664 [chloroplast] + 0.0266649 prot_G01696 [chloroplast] + 0.0118793 prot_G01726 [chloroplast] + 0.0144323 prot_P56761 [chloroplast] + 0.00342562 prot_P56779 [chloroplast] + 0.00150243 prot_P56781 [chloroplast] + 0.0025454 prot_P56782 [chloroplast] + 0.00239724 prot_P56790 [chloroplast] + 0.00163125 prot_P60129 [chloroplast] + 0.00139477 prot_P61839 [chloroplast] + 0.00161446 prot_P62095 [chloroplast] + 0.00152104 prot_P62100 [chloroplast] + 0.00138054 prot_P62109 [chloroplast] + 0.00172321 prot_P62113 [chloroplast] -> O2, oxygen [chloroplast] + 4 H+, proton [thylakoidLumen] + 2 Plastoquinol-9 [chloroplast]
   Genes: ATTanz_1_CG10040 and ATTanz_1_CG10590 and ATTanz_1_CG10730 and ATTanz_1_CG11260 and ATTanz_1_1G15490 and ATTanz_1_1G42390 and ATTanz_1_1G59910 and ATTanz_1_1G70640 and ATTanz_1_2G14190 and ATTanz_1_2G29960 and ATTanz_1_3G30260 and ATTanz_1_3G46540 and ATTanz_1_4G28350 and AtCg00070 and AtCg00080 and AtCg00220 and AtCg00270 and AtCg00300 and AtCg00550 and AtCg00560 and AtCg00570 and AtCg00580 and AtCg00690 and AtCg00700

2785. photosystem II (PSII_h_EXP_3445), EC 1.10.3.9
   2 H2O, water [chloroplast] + 4 H+, proton [chloroplast] + 4 Photon [chloroplast] + 2 Plastoquinone-9 [chloroplast] + 0.00847227 prot_G00024 [chloroplast] + 0.00585607 prot_G00137 [chloroplast] + 0.00852701 prot_G00232 [chloroplast] + 0.0043989 prot_G00284 [chloroplast] + 0.00411388 prot_G00503 [chloroplast] + 0.00354605 prot_G00579 [chloroplast] + 0.0105973 prot_G00800 [chloroplast] + 0.00334461 prot_G00816 [chloroplast] + 0.00721216 prot_G01079 [chloroplast] + 0.0162694 prot_G01576 [chloroplast] + 0.0118793 prot_G01589 [chloroplast] + 0.0033811 prot_G01636 [chloroplast] + 0.0266649 prot_G01698 [chloroplast] + 0.0144323 prot_P56761 [chloroplast] + 0.00342562 prot_P56779 [chloroplast] + 0.00150243 prot_P56781 [chloroplast] + 0.0025454 prot_P56782 [chloroplast] + 0.00239724 prot_P56790 [chloroplast] + 0.00163125 prot_P60129 [chloroplast] + 0.00139477 prot_P61839 [chloroplast] + 0.00161446 prot_P62095 [chloroplast] + 0.00152104 prot_P62100 [chloroplast] + 0.00138054 prot_P62109 [chloroplast] + 0.00172321 prot_P62113 [chloroplast] -> O2, oxygen [chloroplast] + 4 H+, proton [thylakoidLumen] + 2 Plastoquinol-9 [chloroplast]
   Genes: ATTanz_1_CG10300 and ATTanz_1_CG10540 and ATTanz_1_CG10730 and ATTanz_1_CG11040 and ATTanz_1_1G15490 and ATTanz_1_1G42390 and ATTanz_1_1G59910 and ATTanz_1_1G70640 and ATTanz_1_2G14190 and ATTanz_1_2G29960 and ATTanz_1_3G30260 and ATTanz_1_3G46540 and ATTanz_1_4G28350 and AtCg00070 and AtCg00080 and AtCg00220 and AtCg00270 and AtCg00300 and AtCg00550 and AtCg00560 and AtCg00570 and AtCg00580 and AtCg00690 and AtCg00700

2786. photosystem II (PSII_h_EXP_3446), EC 1.10.3.9
   2 H2O, water [chloroplast] + 4 H+, proton [chloroplast] + 4 Photon [chloroplast] + 2 Plastoquinone-9 [chloroplast] + 0.00847227 prot_G00024 [chloroplast] + 0.00585607 prot_G00137 [chloroplast] + 0.00852701 prot_G00232 [chloroplast] + 0.0043989 prot_G00284 [chloroplast] + 0.00411388 prot_G00503 [chloroplast] + 0.00354605 prot_G00579 [chloroplast] + 0.0105973 prot_G00800 [chloroplast] + 0.00334461 prot_G00816 [chloroplast] + 0.00721216 prot_G01079 [chloroplast] + 0.0162694 prot_G01576 [chloroplast] + 0.0033811 prot_G01664 [chloroplast] + 0.0118793 prot_G01706 [chloroplast] + 0.014829 prot_G01779 [chloroplast] + 0.0144323 prot_P56761 [chloroplast] + 0.00342562 prot_P56779 [chloroplast] + 0.00150243 prot_P56781 [chloroplast] + 0.0025454 prot_P56782 [chloroplast] + 0.00239724 prot_P56790 [chloroplast] + 0.00163125 prot_P60129 [chloroplast] + 0.00139477 prot_P61839 [chloroplast] + 0.00161446 prot_P62095 [chloroplast] + 0.00152104 prot_P62100 [chloroplast] + 0.00138054 prot_P62109 [chloroplast] + 0.00172321 prot_P62113 [chloroplast] -> O2, oxygen [chloroplast] + 4 H+, proton [thylakoidLumen] + 2 Plastoquinol-9 [chloroplast]
   Genes: ATTanz_1_CG10190 and ATTanz_1_CG10430 and ATTanz_1_CG10730 and ATTanz_1_CG11260 and ATTanz_1_1G15490 and ATTanz_1_1G42390 and ATTanz_1_1G59910 and ATTanz_1_1G70640 and ATTanz_1_2G14190 and ATTanz_1_2G29960 and ATTanz_1_3G30260 and ATTanz_1_3G46540 and ATTanz_1_4G28350 and AtCg00070 and AtCg00080 and AtCg00220 and AtCg00270 and AtCg00300 and AtCg00550 and AtCg00560 and AtCg00570 and AtCg00580 and AtCg00690 and AtCg00700

2787. photosystem II (PSII_h_EXP_3447), EC 1.10.3.9
   2 H2O, water [chloroplast] + 4 H+, proton [chloroplast] + 4 Photon [chloroplast] + 2 Plastoquinone-9 [chloroplast] + 0.00847227 prot_G00024 [chloroplast] + 0.00585607 prot_G00137 [chloroplast] + 0.00852701 prot_G00232 [chloroplast] + 0.0043989 prot_G00284 [chloroplast] + 0.00411388 prot_G00503 [chloroplast] + 0.00354605 prot_G00579 [chloroplast] + 0.0105973 prot_G00800 [chloroplast] + 0.00334461 prot_G00816 [chloroplast] + 0.00721216 prot_G01079 [chloroplast] + 0.0118793 prot_G01575 [chloroplast] + 0.0170967 prot_G01601 [chloroplast] + 0.0033811 prot_G01636 [chloroplast] + 0.014829 prot_G01779 [chloroplast] + 0.0144323 prot_P56761 [chloroplast] + 0.00342562 prot_P56779 [chloroplast] + 0.00150243 prot_P56781 [chloroplast] + 0.0025454 prot_P56782 [chloroplast] + 0.00239724 prot_P56790 [chloroplast] + 0.00163125 prot_P60129 [chloroplast] + 0.00139477 prot_P61839 [chloroplast] + 0.00161446 prot_P62095 [chloroplast] + 0.00152104 prot_P62100 [chloroplast] + 0.00138054 prot_P62109 [chloroplast] + 0.00172321 prot_P62113 [chloroplast] -> O2, oxygen [chloroplast] + 4 H+, proton [thylakoidLumen] + 2 Plastoquinol-9 [chloroplast]
   Genes: ATTanz_1_CG10110 and ATTanz_1_CG10430 and ATTanz_1_CG11030 and ATTanz_1_CG11040 and ATTanz_1_1G15490 and ATTanz_1_1G42390 and ATTanz_1_1G59910 and ATTanz_1_1G70640 and ATTanz_1_2G14190 and ATTanz_1_2G29960 and ATTanz_1_3G30260 and ATTanz_1_3G46540 and ATTanz_1_4G28350 and AtCg00070 and AtCg00080 and AtCg00220 and AtCg00270 and AtCg00300 and AtCg00550 and AtCg00560 and AtCg00570 and AtCg00580 and AtCg00690 and AtCg00700

2788. photosystem II (PSII_h_EXP_3448), EC 1.10.3.9
   2 H2O, water [chloroplast] + 4 H+, proton [chloroplast] + 4 Photon [chloroplast] + 2 Plastoquinone-9 [chloroplast] + 0.00847227 prot_G00024 [chloroplast] + 0.00585607 prot_G00137 [chloroplast] + 0.00852701 prot_G00232 [chloroplast] + 0.0043989 prot_G00284 [chloroplast] + 0.00411388 prot_G00503 [chloroplast] + 0.00354605 prot_G00579 [chloroplast] + 0.0105973 prot_G00800 [chloroplast] + 0.00334461 prot_G00816 [chloroplast] + 0.00721216 prot_G01079 [chloroplast] + 0.0170967 prot_G01601 [chloroplast] + 0.0266649 prot_G01619 [chloroplast] + 0.0033811 prot_G01636 [chloroplast] + 0.0118793 prot_G01726 [chloroplast] + 0.0144323 prot_P56761 [chloroplast] + 0.00342562 prot_P56779 [chloroplast] + 0.00150243 prot_P56781 [chloroplast] + 0.0025454 prot_P56782 [chloroplast] + 0.00239724 prot_P56790 [chloroplast] + 0.00163125 prot_P60129 [chloroplast] + 0.00139477 prot_P61839 [chloroplast] + 0.00161446 prot_P62095 [chloroplast] + 0.00152104 prot_P62100 [chloroplast] + 0.00138054 prot_P62109 [chloroplast] + 0.00172321 prot_P62113 [chloroplast] -> O2, oxygen [chloroplast] + 4 H+, proton [thylakoidLumen] + 2 Plastoquinol-9 [chloroplast]
   Genes: ATTanz_1_CG10040 and ATTanz_1_CG10500 and ATTanz_1_CG11030 and ATTanz_1_CG11040 and ATTanz_1_1G15490 and ATTanz_1_1G42390 and ATTanz_1_1G59910 and ATTanz_1_1G70640 and ATTanz_1_2G14190 and ATTanz_1_2G29960 and ATTanz_1_3G30260 and ATTanz_1_3G46540 and ATTanz_1_4G28350 and AtCg00070 and AtCg00080 and AtCg00220 and AtCg00270 and AtCg00300 and AtCg00550 and AtCg00560 and AtCg00570 and AtCg00580 and AtCg00690 and AtCg00700

2789. photosystem II (PSII_h_EXP_3449), EC 1.10.3.9
   2 H2O, water [chloroplast] + 4 H+, proton [chloroplast] + 4 Photon [chloroplast] + 2 Plastoquinone-9 [chloroplast] + 0.00847227 prot_G00024 [chloroplast] + 0.00585607 prot_G00137 [chloroplast] + 0.00852701 prot_G00232 [chloroplast] + 0.0043989 prot_G00284 [chloroplast] + 0.00411388 prot_G00503 [chloroplast] + 0.00354605 prot_G00579 [chloroplast] + 0.0105973 prot_G00800 [chloroplast] + 0.00334461 prot_G00816 [chloroplast] + 0.00721216 prot_G01079 [chloroplast] + 0.0033811 prot_G01568 [chloroplast] + 0.0118793 prot_G01589 [chloroplast] + 0.0170967 prot_G01639 [chloroplast] + 0.014829 prot_G01779 [chloroplast] + 0.0144323 prot_P56761 [chloroplast] + 0.00342562 prot_P56779 [chloroplast] + 0.00150243 prot_P56781 [chloroplast] + 0.0025454 prot_P56782 [chloroplast] + 0.00239724 prot_P56790 [chloroplast] + 0.00163125 prot_P60129 [chloroplast] + 0.00139477 prot_P61839 [chloroplast] + 0.00161446 prot_P62095 [chloroplast] + 0.00152104 prot_P62100 [chloroplast] + 0.00138054 prot_P62109 [chloroplast] + 0.00172321 prot_P62113 [chloroplast] -> O2, oxygen [chloroplast] + 4 H+, proton [thylakoidLumen] + 2 Plastoquinol-9 [chloroplast]
   Genes: ATTanz_1_CG10300 and ATTanz_1_CG10430 and ATTanz_1_CG10930 and ATTanz_1_CG10940 and ATTanz_1_1G15490 and ATTanz_1_1G42390 and ATTanz_1_1G59910 and ATTanz_1_1G70640 and ATTanz_1_2G14190 and ATTanz_1_2G29960 and ATTanz_1_3G30260 and ATTanz_1_3G46540 and ATTanz_1_4G28350 and AtCg00070 and AtCg00080 and AtCg00220 and AtCg00270 and AtCg00300 and AtCg00550 and AtCg00560 and AtCg00570 and AtCg00580 and AtCg00690 and AtCg00700

2790. photosystem II (PSII_h_EXP_345), EC 1.10.3.9
   2 H2O, water [chloroplast] + 4 H+, proton [chloroplast] + 4 Photon [chloroplast] + 2 Plastoquinone-9 [chloroplast] + 0.00847227 prot_G00024 [chloroplast] + 0.00585607 prot_G00137 [chloroplast] + 0.00852701 prot_G00232 [chloroplast] + 0.0043989 prot_G00284 [chloroplast] + 0.00411388 prot_G00503 [chloroplast] + 0.00354605 prot_G00579 [chloroplast] + 0.00334461 prot_G00816 [chloroplast] + 0.00721216 prot_G01079 [chloroplast] + 0.0106338 prot_G01365 [chloroplast] + 0.0266649 prot_G01619 [chloroplast] + 0.0033811 prot_G01684 [chloroplast] + 0.0118793 prot_G01726 [chloroplast] + 0.0167511 prot_G01767 [chloroplast] + 0.0144323 prot_P56761 [chloroplast] + 0.00342562 prot_P56779 [chloroplast] + 0.00150243 prot_P56781 [chloroplast] + 0.0025454 prot_P56782 [chloroplast] + 0.00239724 prot_P56790 [chloroplast] + 0.00163125 prot_P60129 [chloroplast] + 0.00139477 prot_P61839 [chloroplast] + 0.00161446 prot_P62095 [chloroplast] + 0.00152104 prot_P62100 [chloroplast] + 0.00138054 prot_P62109 [chloroplast] + 0.00172321 prot_P62113 [chloroplast] -> O2, oxygen [chloroplast] + 4 H+, proton [thylakoidLumen] + 2 Plastoquinol-9 [chloroplast]
   Genes: ATTanz_1_CG10040 and ATTanz_1_CG10500 and ATTanz_1_CG11350 and ATTanz_1_CG11570 and ATTanz_1_1G15490 and ATTanz_1_1G42390 and ATTanz_1_1G59910 and ATTanz_1_1G70640 and ATTanz_1_2G14190 and ATTanz_1_2G29960 and ATTanz_1_3G30260 and ATTanz_1_4G28350 and ATTanz_1_5G66040 and AtCg00070 and AtCg00080 and AtCg00220 and AtCg00270 and AtCg00300 and AtCg00550 and AtCg00560 and AtCg00570 and AtCg00580 and AtCg00690 and AtCg00700

2791. photosystem II (PSII_h_EXP_3450), EC 1.10.3.9
   2 H2O, water [chloroplast] + 4 H+, proton [chloroplast] + 4 Photon [chloroplast] + 2 Plastoquinone-9 [chloroplast] + 0.00847227 prot_G00024 [chloroplast] + 0.00585607 prot_G00137 [chloroplast] + 0.00852701 prot_G00232 [chloroplast] + 0.0043989 prot_G00284 [chloroplast] + 0.00411388 prot_G00503 [chloroplast] + 0.00354605 prot_G00579 [chloroplast] + 0.0105973 prot_G00800 [chloroplast] + 0.00334461 prot_G00816 [chloroplast] + 0.00721216 prot_G01079 [chloroplast] + 0.0033811 prot_G01568 [chloroplast] + 0.0170967 prot_G01639 [chloroplast] + 0.0266649 prot_G01698 [chloroplast] + 0.0118793 prot_G01706 [chloroplast] + 0.0144323 prot_P56761 [chloroplast] + 0.00342562 prot_P56779 [chloroplast] + 0.00150243 prot_P56781 [chloroplast] + 0.0025454 prot_P56782 [chloroplast] + 0.00239724 prot_P56790 [chloroplast] + 0.00163125 prot_P60129 [chloroplast] + 0.00139477 prot_P61839 [chloroplast] + 0.00161446 prot_P62095 [chloroplast] + 0.00152104 prot_P62100 [chloroplast] + 0.00138054 prot_P62109 [chloroplast] + 0.00172321 prot_P62113 [chloroplast] -> O2, oxygen [chloroplast] + 4 H+, proton [thylakoidLumen] + 2 Plastoquinol-9 [chloroplast]
   Genes: ATTanz_1_CG10190 and ATTanz_1_CG10540 and ATTanz_1_CG10930 and ATTanz_1_CG10940 and ATTanz_1_1G15490 and ATTanz_1_1G42390 and ATTanz_1_1G59910 and ATTanz_1_1G70640 and ATTanz_1_2G14190 and ATTanz_1_2G29960 and ATTanz_1_3G30260 and ATTanz_1_3G46540 and ATTanz_1_4G28350 and AtCg00070 and AtCg00080 and AtCg00220 and AtCg00270 and AtCg00300 and AtCg00550 and AtCg00560 and AtCg00570 and AtCg00580 and AtCg00690 and AtCg00700

2792. photosystem II (PSII_h_EXP_3451), EC 1.10.3.9
   2 H2O, water [chloroplast] + 4 H+, proton [chloroplast] + 4 Photon [chloroplast] + 2 Plastoquinone-9 [chloroplast] + 0.00847227 prot_G00024 [chloroplast] + 0.00585607 prot_G00137 [chloroplast] + 0.00852701 prot_G00232 [chloroplast] + 0.0043989 prot_G00284 [chloroplast] + 0.00411388 prot_G00503 [chloroplast] + 0.00354605 prot_G00579 [chloroplast] + 0.0105973 prot_G00800 [chloroplast] + 0.00334461 prot_G00816 [chloroplast] + 0.00721216 prot_G01079 [chloroplast] + 0.0118793 prot_G01575 [chloroplast] + 0.0162694 prot_G01576 [chloroplast] + 0.0266649 prot_G01619 [chloroplast] + 0.0033811 prot_G01664 [chloroplast] + 0.0144323 prot_P56761 [chloroplast] + 0.00342562 prot_P56779 [chloroplast] + 0.00150243 prot_P56781 [chloroplast] + 0.0025454 prot_P56782 [chloroplast] + 0.00239724 prot_P56790 [chloroplast] + 0.00163125 prot_P60129 [chloroplast] + 0.00139477 prot_P61839 [chloroplast] + 0.00161446 prot_P62095 [chloroplast] + 0.00152104 prot_P62100 [chloroplast] + 0.00138054 prot_P62109 [chloroplast] + 0.00172321 prot_P62113 [chloroplast] -> O2, oxygen [chloroplast] + 4 H+, proton [thylakoidLumen] + 2 Plastoquinol-9 [chloroplast]
   Genes: ATTanz_1_CG10110 and ATTanz_1_CG10500 and ATTanz_1_CG10730 and ATTanz_1_CG11260 and ATTanz_1_1G15490 and ATTanz_1_1G42390 and ATTanz_1_1G59910 and ATTanz_1_1G70640 and ATTanz_1_2G14190 and ATTanz_1_2G29960 and ATTanz_1_3G30260 and ATTanz_1_3G46540 and ATTanz_1_4G28350 and AtCg00070 and AtCg00080 and AtCg00220 and AtCg00270 and AtCg00300 and AtCg00550 and AtCg00560 and AtCg00570 and AtCg00580 and AtCg00690 and AtCg00700

2793. photosystem II (PSII_h_EXP_3452), EC 1.10.3.9
   2 H2O, water [chloroplast] + 4 H+, proton [chloroplast] + 4 Photon [chloroplast] + 2 Plastoquinone-9 [chloroplast] + 0.00847227 prot_G00024 [chloroplast] + 0.00585607 prot_G00137 [chloroplast] + 0.00852701 prot_G00232 [chloroplast] + 0.0043989 prot_G00284 [chloroplast] + 0.00411388 prot_G00503 [chloroplast] + 0.00354605 prot_G00579 [chloroplast] + 0.0105973 prot_G00800 [chloroplast] + 0.00334461 prot_G00816 [chloroplast] + 0.00721216 prot_G01079 [chloroplast] + 0.0033811 prot_G01568 [chloroplast] + 0.0170967 prot_G01601 [chloroplast] + 0.0266649 prot_G01696 [chloroplast] + 0.0118793 prot_G01726 [chloroplast] + 0.0144323 prot_P56761 [chloroplast] + 0.00342562 prot_P56779 [chloroplast] + 0.00150243 prot_P56781 [chloroplast] + 0.0025454 prot_P56782 [chloroplast] + 0.00239724 prot_P56790 [chloroplast] + 0.00163125 prot_P60129 [chloroplast] + 0.00139477 prot_P61839 [chloroplast] + 0.00161446 prot_P62095 [chloroplast] + 0.00152104 prot_P62100 [chloroplast] + 0.00138054 prot_P62109 [chloroplast] + 0.00172321 prot_P62113 [chloroplast] -> O2, oxygen [chloroplast] + 4 H+, proton [thylakoidLumen] + 2 Plastoquinol-9 [chloroplast]
   Genes: ATTanz_1_CG10040 and ATTanz_1_CG10590 and ATTanz_1_CG10940 and ATTanz_1_CG11030 and ATTanz_1_1G15490 and ATTanz_1_1G42390 and ATTanz_1_1G59910 and ATTanz_1_1G70640 and ATTanz_1_2G14190 and ATTanz_1_2G29960 and ATTanz_1_3G30260 and ATTanz_1_3G46540 and ATTanz_1_4G28350 and AtCg00070 and AtCg00080 and AtCg00220 and AtCg00270 and AtCg00300 and AtCg00550 and AtCg00560 and AtCg00570 and AtCg00580 and AtCg00690 and AtCg00700